phytate degradation I in an organism or community that the file does not name
Subsystem of 1_BLASTP (AuReMe/MeneVal), a genome-scale metabolic model of an organism or community that the file does not name. It holds 3 reactions and 3 genes.
The model file names no subsystems; reactions are grouped by the subsystem or pathway that their identifiers have in BiGG, VMH, KEGG or MetaCyc, so a group may be only a fragment of its pathway.

reaction | equation | compartment | EC | gene rule | PMID
RXN-7241: RXN-10942 | phytate + H2O => D-myo-inositol (1,2,3,5,6) pentakisphosphate + phosphate | cytosol | - | c1121 | -
RXN-7253: Inositol-1-monophosphatase | 1D-myo-inositol 2-monophosphate + H2O => phosphate + myo-inositol | cytosol | - | (c3059) or (c1137) | -
RXN0-5408: Inositol-1-monophosphatase | H2O + 1D-myo-inositol 1-monophosphate => phosphate + myo-inositol | cytosol | - | (c3059) or (c1137) | -

Genes: c1121, c3059, c1137